Biotin metabolism - Bordetella sp. J329
KEGG pathway boj00780
Organism: Bordetella sp. J329 (Prokaryotes > Bacteria > Betaproteobacteria > Bordetella)
Genes are placed on KEGG's reference pathway by orthology. The organism may not use every step.
Class: Metabolism > Metabolism of cofactors and vitamins

Biotin biosynthesis, pimeloyl-ACP/CoA => biotin (module M00123, complete in this genome)
Step 1: Pimeloyl-[acyl-carrier protein] => 8-Amino-7-oxononanoate. Pimeloyl-[acyl-carrier protein] + L-Alanine <=> 8-Amino-7-oxononanoate + Acyl-carrier protein + CO2 (R10124, EC 2.3.1.47). Catalysed by 8-amino-7-oxononanoate synthase: CBF45_00140.
Step 2: New starting compound: Pimeloyl-CoA => 8-Amino-7-oxononanoate. Pimeloyl-CoA + L-Alanine <=> 8-Amino-7-oxononanoate + CoA + CO2 (R03210, EC 2.3.1.47). Catalysed by 8-amino-7-oxononanoate synthase: CBF45_00140.
Step 3: 8-Amino-7-oxononanoate => 7,8-Diaminononanoate. S-Adenosyl-L-methionine + 8-Amino-7-oxononanoate <=> S-Adenosyl-4-methylthio-2-oxobutanoate + 7,8-Diaminononanoate (R03231, EC 2.6.1.62). Catalysed by adenosylmethionine---8-amino-7-oxononanoate aminotransferase: CBF45_00145.
Step 4: 7,8-Diaminononanoate => Dethiobiotin. ATP + 7,8-Diaminononanoate + CO2 <=> ADP + Orthophosphate + Dethiobiotin (R03182, EC 6.3.3.3). Catalysed by dethiobiotin synthetase: CBF45_00130.
Step 5: Dethiobiotin => Biotin. Dethiobiotin + Sulfur donor + 2 S-Adenosyl-L-methionine + 2 e- + 2 H+ <=> Biotin + 2 L-Methionine + 2 5'-Deoxyadenosine (R01078, EC 2.8.1.6). Catalysed by biotin synthase: CBF45_15205.

Pimeloyl-ACP biosynthesis, BioC-BioH pathway, malonyl-ACP => pimeloyl-ACP (module M00572, partly present)
Step 1: Malonyl-[acyl-carrier protein] => Malonyl-[acp] methyl ester. S-Adenosyl-L-methionine + Malonyl-[acyl-carrier protein] <=> S-Adenosyl-L-homocysteine + Malonyl-[acp] methyl ester (R09543, EC 2.1.1.197). Catalysed by malonyl-CoA O-methyltransferase: CBF45_01010.
Step 2: Malonyl-[acp] methyl ester => 3-Ketoglutaryl-[acp] methyl ester. Malonyl-[acp] methyl ester + Malonyl-[acyl-carrier protein] <=> 3-Ketoglutaryl-[acp] methyl ester + CO2 + Acyl-carrier protein (R10115, EC 2.3.1.179). Catalysed by 3-oxoacyl-[acyl-carrier-protein] synthase II: CBF45_13755.
Step 3: 3-Ketoglutaryl-[acp] methyl ester => 3-Hydroxyglutaryl-[acp] methyl ester. 3-Ketoglutaryl-[acp] methyl ester + NADPH + H+ <=> 3-Hydroxyglutaryl-[acp] methyl ester + NADP+ (R10116, EC 1.1.1.100). Catalysed by 3-oxoacyl-[acyl-carrier protein] reductase: CBF45_11140, CBF45_12510, fabG (CBF45_13765), CBF45_17450.
Step 4: 3-Hydroxyglutaryl-[acp] methyl ester => Enoylglutaryl-[acp] methyl ester. 3-Hydroxyglutaryl-[acp] methyl ester <=> Enoylglutaryl-[acp] methyl ester + H2O (R10117, EC 4.2.1.59). Catalysed by 3-hydroxyacyl-[acyl-carrier-protein] dehydratase: CBF45_08475.
Step 5: Enoylglutaryl-[acp] methyl ester => Glutaryl-[acp] methyl ester. Enoylglutaryl-[acp] methyl ester + NADPH + H+ <=> Glutaryl-[acp] methyl ester + NADP+ (R10118, EC 1.3.1.10). Catalysed by enoyl-[acyl-carrier protein] reductase I: CBF45_09820, CBF45_15455.
Step 6: Glutaryl-[acp] methyl ester => 3-Ketopimeloyl-[acp] methyl ester. Glutaryl-[acp] methyl ester + Malonyl-[acyl-carrier protein] <=> 3-Ketopimeloyl-[acp] methyl ester + CO2 + Acyl-carrier protein (R10119, EC 2.3.1.179). Catalysed by 3-oxoacyl-[acyl-carrier-protein] synthase II: CBF45_13755.
Step 7: 3-Ketopimeloyl-[acp] methyl ester => 3-Hydroxypimeloyl-[acp] methyl ester. 3-Ketopimeloyl-[acp] methyl ester + NADPH + H+ <=> 3-Hydroxypimeloyl-[acp] methyl ester + NADP+ (R10120, EC 1.1.1.100). Catalysed by 3-oxoacyl-[acyl-carrier protein] reductase: CBF45_11140, CBF45_12510, fabG, CBF45_17450.
Step 8: 3-Hydroxypimeloyl-[acp] methyl ester => Enoylpimeloyl-[acp] methyl ester. 3-Hydroxypimeloyl-[acp] methyl ester <=> Enoylpimeloyl-[acp] methyl ester + H2O (R10121, EC 4.2.1.59). Catalysed by 3-hydroxyacyl-[acyl-carrier-protein] dehydratase: CBF45_08475.
Step 9: Enoylpimeloyl-[acp] methyl ester => Pimeloyl-[acyl-carrier protein] methyl ester. Enoylpimeloyl-[acp] methyl ester + NADPH + H+ <=> Pimeloyl-[acyl-carrier protein] methyl ester + NADP+ (R10122, EC 1.3.1.10). Catalysed by enoyl-[acyl-carrier protein] reductase I: CBF45_09820, CBF45_15455.
Step 10: Pimeloyl-[acyl-carrier protein] methyl ester => Pimeloyl-[acyl-carrier protein]. Reaction R09725. No gene is listed for this step.

Further reactions
* 8-Amino-7-(carboxyamino)nonanoate => Dethiobiotin. 8-Amino-7-(carboxyamino)nonanoate + ATP <=> Dethiobiotin + ADP + Orthophosphate (R12934, EC 6.3.3.3). Catalysed by dethiobiotin synthetase: CBF45_00130.
* Biotin => Biotinyl-5'-AMP. ATP + Biotin <=> Diphosphate + Biotinyl-5'-AMP (R01074, EC 6.3.4.15). Catalysed by BirA family transcriptional regulator, biotin operon repressor / biotin---[acetyl-CoA-carboxylase] ligase: CBF45_15925.
* Biotinyl-5'-AMP => Holo-[carboxylase]. Biotinyl-5'-AMP + Apo-[carboxylase] <=> AMP + Holo-[carboxylase] (R05145, EC 6.3.4.15). Catalysed by BirA family transcriptional regulator, biotin operon repressor / biotin---[acetyl-CoA-carboxylase] ligase: CBF45_15925.

Modules complete in this genome
* Biotin biosynthesis, pimeloyl-ACP/CoA => biotin (M00123)
